One carbon pool by folate - Shinella sp. XGS7
KEGG pathway shin00670
Organism: Shinella sp. XGS7 (Prokaryotes > Bacteria > Alphaproteobacteria > Shinella)
Genes are placed on KEGG's reference pathway by orthology. The organism may not use every step.
Only part of this genome's gene assignments is listed here.
Class: Metabolism > Metabolism of cofactors and vitamins

C1-unit interconversion, prokaryotes (module M00140, partly present):
1) Tetrahydrofolate <=> 5,10-Methylenetetrahydrofolate. 5,10-Methylenetetrahydrofolate + Glycine + H2O <=> Tetrahydrofolate + L-Serine (R00945, EC 2.1.2.1). Catalysed by glycine hydroxymethyltransferase: LHJ69_16590.
2) 5,10-Methylenetetrahydrofolate <=> 5,10-Methenyltetrahydrofolate. 5,10-Methylenetetrahydrofolate + NADP+ <=> 5,10-Methenyltetrahydrofolate + NADPH (R01220, EC 1.5.1.5). Catalysed by methylenetetrahydrofolate dehydrogenase (NADP+) / methenyltetrahydrofolate cyclohydrolase: folD (LHJ69_10835).
3) 5,10-Methenyltetrahydrofolate <=> 10-Formyltetrahydrofolate. 5,10-Methenyltetrahydrofolate + H2O <=> 10-Formyltetrahydrofolate + H+ (R01655, EC 3.5.4.9). Catalysed by methylenetetrahydrofolate dehydrogenase (NADP+) / methenyltetrahydrofolate cyclohydrolase: folD.
4) 10-Formyltetrahydrofolate <=> Tetrahydrofolate. Reaction R00943.

Methionine degradation (module M00035, partly present):
1) L-Methionine => S-Adenosyl-L-methionine. Orthophosphate + Diphosphate + S-Adenosyl-L-methionine <=> ATP + L-Methionine + H2O (R00177, EC 2.5.1.6). Catalysed by S-adenosylmethionine synthetase: metK (LHJ69_08400).
2) S-Adenosyl-L-methionine => S-Adenosyl-L-homocysteine. Reaction R04858.
3) S-Adenosyl-L-homocysteine => L-Homocysteine. S-Adenosyl-L-homocysteine + H2O <=> Adenosine + L-Homocysteine (R00192, EC 3.13.2.1). Catalysed by adenosylhomocysteinase: ahcY (LHJ69_08365).
4) L-Serine + L-Homocysteine => L-Cystathionine. Reaction R01290.

Further reactions:
* Tetrahydrofolate <=> 5,10-Methylenetetrahydrofolate. [Protein]-S8-aminomethyldihydrolipoyllysine + Tetrahydrofolate <=> Dihydrolipoylprotein + 5,10-Methylenetetrahydrofolate + Ammonia (R04125, EC 2.1.2.10). Catalysed by glycine cleavage system T protein (aminomethyltransferase): gcvT (LHJ69_17100).
* 5,10-Methylenetetrahydrofolate => 5-Methyltetrahydrofolate. 5-Methyltetrahydrofolate + NAD+ <=> 5,10-Methylenetetrahydrofolate + NADH + H+ (R07168, EC 1.5.1.54). Catalysed by methylenetetrahydrofolate reductase (NADH): metF (LHJ69_08355).
* 5,10-Methenyltetrahydrofolate => Folinic acid. Folinic acid <=> 5,10-Methenyltetrahydrofolate + H2O (R02300, EC 2.1.2.10). Catalysed by glycine cleavage system T protein (aminomethyltransferase): gcvT.
* 5,10-Methenyltetrahydrofolate => Tetrahydrofolate. 5'-Phosphoribosylglycinamide + 5,10-Methenyltetrahydrofolate + H2O <=> 5'-Phosphoribosyl-N-formylglycinamide + Tetrahydrofolate (R04326, EC 2.1.2.2). Catalysed by phosphoribosylglycinamide formyltransferase 1: purN (LHJ69_14835).
* 10-Formyltetrahydrofolate => Tetrahydrofolate. 10-Formyltetrahydrofolate + H2O <=> Formate + Tetrahydrofolate (R00944, EC 3.5.1.10). Catalysed by formyltetrahydrofolate deformylase: purU (LHJ69_11660).
* 10-Formyltetrahydrofolate <=> Tetrahydrofolate. 10-Formyltetrahydrofolate + 5'-Phosphoribosylglycinamide <=> Tetrahydrofolate + 5'-Phosphoribosyl-N-formylglycinamide (R04325, EC 2.1.2.2). Catalysed by phosphoribosylglycinamide formyltransferase 1: purN.
* 10-Formyltetrahydrofolate <=> Tetrahydrofolate. 10-Formyltetrahydrofolate + 1-(5'-Phosphoribosyl)-5-amino-4-imidazolecarboxamide <=> Tetrahydrofolate + 1-(5'-Phosphoribosyl)-5-formamido-4-imidazolecarboxamide (R04560, EC 2.1.2.3). Catalysed by phosphoribosylaminoimidazolecarboxamide formyltransferase / IMP cyclohydrolase: purH (LHJ69_22485).

Other genes on the map:
* lpdA (LHJ69_10860): dihydrolipoyl dehydrogenase [K00382; EC 1.8.1.4]
* lpdA (LHJ69_20625): dihydrolipoyl dehydrogenase [K00382; EC 1.8.1.4]
* gcvH (LHJ69_17105): glycine cleavage system H protein [K02437]
